Lipopolysaccharide biosynthesis in Helicobacter pylori oki828
Subsystem of 1382926.3 (emmamglass/PATHGENN), a genome-scale metabolic model of Helicobacter pylori oki828. It holds 19 reactions and 18 genes.
The model file names no subsystems; reactions are grouped by the subsystem or pathway that their identifiers have in BiGG, VMH, KEGG or MetaCyc, so a group may be only a fragment of its pathway.
Identifiers like hpyh:HPOKI828_05255 are KEGG genes, often of other species, which seem to stand in for this genome's matching genes.

1. Udp-2,3-Diacylglucosamine Pyrophosphatase (rxn20046_c), EC 3.6.1.54
   UDP-2,3-bis(3-hydroxytetradecanoyl)glucosamine + H2O => UMP + Lipid X + 2 H+  (cytosol)
   Genes: hpyh:HPOKI828_05255

2. Udp-2,3-Bis(3-Hydroxytetradecanoyl)Glucosamine:2,3-Bis-(3-Hydroxytetradecanoyl)-Alpha-D-Glucosaminyl-1-Phosphate 2,3-Bis(3-Hydroxytetradecanoyl)-Glucosaminyltransferase (rxn03159_c), EC 2.4.1.182
   UDP-2,3-bis(3-hydroxytetradecanoyl)glucosamine + Lipid X <=> Lipid A disaccharide + UDP  (cytosol)
   Genes: bacc:BRDCF_p905 or hpye:HPOKI154_04420

3. Lipid-A 4'-Kinase (rxn27286_c), EC 2.7.1.130
   Lipid A disaccharide + ATP <=> ADP + Lipid IV(A) + H+  (cytosol)
   Genes: hpyh:HPOKI828_01755

4. Cmp-3-Deoxy-D-Manno-Oct-2-Ulosonate:Lipid Iva 3-Deoxy-D-Manno-Oct-2-Ulosonate Transferase (rxn03182_c), EC 2.4.99.12
   CMP-KDO + Lipid IV(A) <=> KDO-lipid IV(A) + CMP + H+  (cytosol)
   Genes: hpye:HPOKI154_04880 or aace:A0U92_05830 or hhl:Halha_2401

5. Cmp-3-Deoxy-D-Manno-Oct-2-Ulosonate:(Kdo)-Lipid Iva 3-Deoxy-D-Manno-Oct-2-Ulosonate Transferase (rxn03439_c), EC 2.4.99.13
   CMP-KDO + KDO-lipid IV(A) <=> kdo2-lipid iva + CMP + H+  (cytosol)
   Genes: hpye:HPOKI154_04880 or aace:A0U92_05830 or hhl:Halha_2401

6. LAUROYLACYLTRAN-RXN (rxn20026_c), EC 2.3.1.-, 2.3.1.241
   kdo2-lipid iva + Dodecanoyl-ACP <=> Lauroyl-KDO2-lipid IV(A) + ACP  (cytosol)
   Genes: hpye:HPOKI154_01525

7. (3R)-3-Hydroxymyristoyl-[Acyl-Carrier Protein]:Udp-3-O-[(3R)-3-Hydroxymyristoyl]-Alpha-D-Glucosamine N-Acetyltransferase (rxn06723_c), EC 2.3.1.191
   UDP-2,3-bis(3-hydroxytetradecanoyl)glucosamine + ACP <=> UDP-3-O-(beta-hydroxymyristoyl)-D-glucosamine + HMA  (cytosol)
   Genes: hpye:HPOKI154_01055

8. LpxC deacetylase (rxn31098_c), EC 3.5.1.108
   UDP-3-O-(beta-hydroxymyristoyl)-N-acetylglucosamine + H2O <=> UDP-3-O-(beta-hydroxymyristoyl)-D-glucosamine + Acetate  (cytosol)
   Genes: hpyh:HPOKI828_02075

9. (R)-3-Hydroxytetradecanoly-[Acyl-Carrier-Protein]:Udp-N-Acetyl-Glucosamine 3-O-(3-Hydroxytetradecanoyl)Transferase (rxn06729_c), EC 2.3.1.129
   UDP-N-acetylglucosamine + H+ + HMA <=> UDP-3-O-(beta-hydroxymyristoyl)-N-acetylglucosamine + ACP  (cytosol)
   Genes: hpyh:HPOKI828_06940

10. sedoheptulose 7-phosphate isomerase (rxn13947_c), EC 5.3.1.28
   Sedoheptulose7-phosphate <=> D-Glycero-D-manno-heptose7-phosphate  (cytosol)
   Genes: hef:HPF16_0507

11. D-glycero-D-manno-heptose 7-phosphate kinase (rxn13941_c), EC 2.7.1.167
   ATP + D-Glycero-D-manno-heptose7-phosphate <=> D-Glycero-D-manno-heptose1-7-bisphosphate + ADP + H+  (cytosol)
   Genes: hpyh:HPOKI828_04365

12. D-Glycero-Beta-D-Manno-Heptose 1,7-Bisphosphate 7-Phosphohydrolase (rxn03919_c), EC 3.1.3.82
   H2O + D-Glycero-D-manno-heptose1-7-bisphosphate <=> Phosphate + D-Glycero-D-manno-heptose1-phosphate  (cytosol)
   Genes: hpyg:HPOKI673_04365

13. D-glycero-D-manno-hepose 1-phosphate adenyltransferase (rxn13940_c), EC 2.7.7.70
   D-Glycero-D-manno-heptose1-phosphate + ATP => ADP-D-glycero-D-manno-heptose + PPi  (cytosol)
   Genes: hpyh:HPOKI828_04365

14. ADP-D-glycero-D-manno-heptose 6-epimerase (rxn03511_c), EC 5.1.3.20
   ADP-D-glycero-D-manno-heptose <=> ADP-L-glycero-D-manno-heptose  (cytosol)
   Genes: hpyh:HPOKI828_04370

15. D-glycero-alpha-D-manno-heptose 7-phosphate aldose-ketose-isomerase (rxn16611_c), EC 5.3.1.28
   Sedoheptulose7-phosphate <=> (5R)-5-[(1R)-1-hydroxy-2-(phosphonatooxy)ethyl]-alpha-D-lyxopyranose  (cytosol)
   Genes: hef:HPF16_0507

16. D-Glycero-Alpha-D-Manno-Heptose 1,7-Bisphosphate 7-Phosphohydrolase (rxn16613_c), EC 3.1.3.83
   (5R)-5-[(1R)-1-hydroxy-2-(phosphonatooxy)ethyl]-1-O-phosphonato-alpha-D-lyxopyranose + H2O <=> 1-O-phosphonato-D-glycero-alpha-D-manno-heptopyranose + Phosphate  (cytosol)
   Genes: hpyg:HPOKI673_04365

17. 2-Dehydro-3-deoxy-D-octonate-8-phosphate (rxn32365_c), EC 2.5.1.55, 4.1.2.16
   H2O + Phosphoenolpyruvate + D-Arabinose5-phosphate => Phosphate + 3-Deoxy-D-manno-octulosonate8-phosphate  (cytosol)
   Genes: hpyh:HPOKI828_08055

18. 3-Deoxy-Manno-Octulosonate-8-Phosphatase (rxn32076_c), EC 3.1.3.45
   3-Deoxy-D-manno-octulosonate8-phosphate + H2O => KDO + Phosphate  (cytosol)
   Genes: hpye:HPOKI154_00100

19. CTP:3-deoxy-D-manno-octulosonate cytidylyltransferase (rxn02405_c), EC 2.7.7.38
   CTP + KDO => CMP-KDO + PPi + H+  (cytosol)
   Genes: hpye:HPOKI154_01265

Genes: hpyh:HPOKI828_01755, hpye:HPOKI154_00100, hpyh:HPOKI828_02075, hpyh:HPOKI828_05255, hef:HPF16_0507, hpye:HPOKI154_04880, aace:A0U92_05830, hhl:Halha_2401, hpyh:HPOKI828_04365, hpye:HPOKI154_01265, hpyh:HPOKI828_04370, hpyg:HPOKI673_04365, bacc:BRDCF_p905, hpye:HPOKI154_04420, hpye:HPOKI154_01525, hpyh:HPOKI828_08055, hpye:HPOKI154_01055, hpyh:HPOKI828_06940